Sphingoglycolipid metabolism in Saccharomyces cerevisiae S288C
Subsystem of The Consensus Genome-Scale Metabolic Model of Yeast (hongzhonglu/digital_cell_course), a genome-scale metabolic model of Saccharomyces cerevisiae S288C. It holds 90 reactions and 5 genes.

1. IPC synthase (PI (1-16:0, 2-16:1) ceramide-1 (C24)) (r_3428), EC 2.-.-.-
   ceramide-1 (C24) [Golgi] + 1-phosphatidyl-1D-myo-inositol (1-16:0, 2-16:1) [Golgi membrane] -> inositol-P-ceramide A (C24) [Golgi] + diglyceride (1-16:0, 2-16:1) [Golgi membrane]
   Genes: KEI1 [YDR367W] and AUR1 [YKL004W]
   Evidence: PMID 18296751, 9092515

2. MIPC synthase (r_0747), EC 2.-.-.-, 2.4.-.-
   GDP-alpha-D-mannose + inositol-P-ceramide A (C24) -> GDP + H+ + mannosylinositol phosphorylceramide A (C24)  (Golgi)
   Genes: (CSG2 [YBR036C] and CSH1 [YBR161W]) or (CSG2 [YBR036C] and SUR1 [YPL057C])
   Evidence: PMID 12954640, 18296751
   MetaNetX MNXR126697
   Note: model.S(604,597) curated (PR #222)

3. IPC synthase (PI (1-16:1, 2-16:1) ceramide-1 (C24)) (r_3429), EC 2.-.-.-
   ceramide-1 (C24) [Golgi] + 1-phosphatidyl-1D-myo-inositol (1-16:1, 2-16:1) [Golgi membrane] -> inositol-P-ceramide A (C24) [Golgi] + diglyceride (1-16:1, 2-16:1) [Golgi membrane]
   Genes: KEI1 [YDR367W] and AUR1 [YKL004W]
   Evidence: PMID 18296751, 9092515

4. IPC synthase (PI (1-18:0, 2-16:1) ceramide-1 (C24)) (r_3430), EC 2.-.-.-
   ceramide-1 (C24) [Golgi] + 1-phosphatidyl-1D-myo-inositol (1-18:0, 2-16:1) [Golgi membrane] -> inositol-P-ceramide A (C24) [Golgi] + diglyceride (1-18:0, 2-16:1) [Golgi membrane]
   Genes: KEI1 [YDR367W] and AUR1 [YKL004W]
   Evidence: PMID 18296751, 9092515

5. IPC synthase (PI (1-18:1, 2-16:1) ceramide-1 (C24)) (r_3431), EC 2.-.-.-
   ceramide-1 (C24) [Golgi] + 1-phosphatidyl-1D-myo-inositol (1-18:1, 2-16:1) [Golgi membrane] -> inositol-P-ceramide A (C24) [Golgi] + diglyceride (1-18:1, 2-16:1) [Golgi membrane]
   Genes: KEI1 [YDR367W] and AUR1 [YKL004W]
   Evidence: PMID 18296751, 9092515

6. IPC synthase (PI (1-16:0, 2-18:1) ceramide-1 (C24)) (r_3432), EC 2.-.-.-
   ceramide-1 (C24) [Golgi] + 1-phosphatidyl-1D-myo-inositol (1-16:0, 2-18:1) [Golgi membrane] -> inositol-P-ceramide A (C24) [Golgi] + diglyceride (1-16:0, 2-18:1) [Golgi membrane]
   Genes: KEI1 [YDR367W] and AUR1 [YKL004W]
   Evidence: PMID 18296751, 9092515

7. IPC synthase (PI (1-16:1, 2-18:1) ceramide-1 (C24)) (r_3433), EC 2.-.-.-
   ceramide-1 (C24) [Golgi] + 1-phosphatidyl-1D-myo-inositol (1-16:1, 2-18:1) [Golgi membrane] -> inositol-P-ceramide A (C24) [Golgi] + diglyceride (1-16:1, 2-18:1) [Golgi membrane]
   Genes: KEI1 [YDR367W] and AUR1 [YKL004W]
   Evidence: PMID 18296751, 9092515

8. IPC synthase (PI (1-18:0, 2-18:1) ceramide-1 (C24)) (r_3434), EC 2.-.-.-
   ceramide-1 (C24) [Golgi] + 1-phosphatidyl-1D-myo-inositol (1-18:0, 2-18:1) [Golgi membrane] -> inositol-P-ceramide A (C24) [Golgi] + diglyceride (1-18:0, 2-18:1) [Golgi membrane]
   Genes: KEI1 [YDR367W] and AUR1 [YKL004W]
   Evidence: PMID 18296751, 9092515

9. IPC synthase (PI (1-18:1, 2-18:1) ceramide-1 (C24)) (r_3435), EC 2.-.-.-
   ceramide-1 (C24) [Golgi] + 1-phosphatidyl-1D-myo-inositol (1-18:1, 2-18:1) [Golgi membrane] -> inositol-P-ceramide A (C24) [Golgi] + diglyceride (1-18:1, 2-18:1) [Golgi membrane]
   Genes: KEI1 [YDR367W] and AUR1 [YKL004W]
   Evidence: PMID 18296751, 9092515

10. IPC synthase (PI (1-16:0, 2-16:1) ceramide-1 (C26)) (r_3436), EC 2.-.-.-
   ceramide-1 (C26) [Golgi] + 1-phosphatidyl-1D-myo-inositol (1-16:0, 2-16:1) [Golgi membrane] -> inositol-P-ceramide A (C26) [Golgi] + diglyceride (1-16:0, 2-16:1) [Golgi membrane]
   Genes: KEI1 [YDR367W] and AUR1 [YKL004W]
   Evidence: PMID 18296751, 9092515

11. MIPC synthase (r_0748), EC 2.-.-.-, 2.4.-.-
   GDP-alpha-D-mannose + inositol-P-ceramide A (C26) -> GDP + H+ + mannosylinositol phosphorylceramide A (C26)  (Golgi)
   Genes: (CSG2 [YBR036C] and CSH1 [YBR161W]) or (CSG2 [YBR036C] and SUR1 [YPL057C])
   Evidence: PMID 12954640, 18296751
   Note: model.S(604,598) curated (PR #222)

12. IPC synthase (PI (1-16:1, 2-16:1) ceramide-1 (C26)) (r_3437), EC 2.-.-.-
   ceramide-1 (C26) [Golgi] + 1-phosphatidyl-1D-myo-inositol (1-16:1, 2-16:1) [Golgi membrane] -> inositol-P-ceramide A (C26) [Golgi] + diglyceride (1-16:1, 2-16:1) [Golgi membrane]
   Genes: KEI1 [YDR367W] and AUR1 [YKL004W]
   Evidence: PMID 18296751, 9092515

13. IPC synthase (PI (1-18:0, 2-16:1) ceramide-1 (C26)) (r_3438), EC 2.-.-.-
   ceramide-1 (C26) [Golgi] + 1-phosphatidyl-1D-myo-inositol (1-18:0, 2-16:1) [Golgi membrane] -> inositol-P-ceramide A (C26) [Golgi] + diglyceride (1-18:0, 2-16:1) [Golgi membrane]
   Genes: KEI1 [YDR367W] and AUR1 [YKL004W]
   Evidence: PMID 18296751, 9092515

14. IPC synthase (PI (1-18:1, 2-16:1) ceramide-1 (C26)) (r_3439), EC 2.-.-.-
   ceramide-1 (C26) [Golgi] + 1-phosphatidyl-1D-myo-inositol (1-18:1, 2-16:1) [Golgi membrane] -> inositol-P-ceramide A (C26) [Golgi] + diglyceride (1-18:1, 2-16:1) [Golgi membrane]
   Genes: KEI1 [YDR367W] and AUR1 [YKL004W]
   Evidence: PMID 18296751, 9092515

15. IPC synthase (PI (1-16:0, 2-18:1) ceramide-1 (C26)) (r_3440), EC 2.-.-.-
   ceramide-1 (C26) [Golgi] + 1-phosphatidyl-1D-myo-inositol (1-16:0, 2-18:1) [Golgi membrane] -> inositol-P-ceramide A (C26) [Golgi] + diglyceride (1-16:0, 2-18:1) [Golgi membrane]
   Genes: KEI1 [YDR367W] and AUR1 [YKL004W]
   Evidence: PMID 18296751, 9092515

16. IPC synthase (PI (1-16:1, 2-18:1) ceramide-1 (C26)) (r_3441), EC 2.-.-.-
   ceramide-1 (C26) [Golgi] + 1-phosphatidyl-1D-myo-inositol (1-16:1, 2-18:1) [Golgi membrane] -> inositol-P-ceramide A (C26) [Golgi] + diglyceride (1-16:1, 2-18:1) [Golgi membrane]
   Genes: KEI1 [YDR367W] and AUR1 [YKL004W]
   Evidence: PMID 18296751, 9092515

17. IPC synthase (PI (1-18:0, 2-18:1) ceramide-1 (C26)) (r_3442), EC 2.-.-.-
   ceramide-1 (C26) [Golgi] + 1-phosphatidyl-1D-myo-inositol (1-18:0, 2-18:1) [Golgi membrane] -> inositol-P-ceramide A (C26) [Golgi] + diglyceride (1-18:0, 2-18:1) [Golgi membrane]
   Genes: KEI1 [YDR367W] and AUR1 [YKL004W]
   Evidence: PMID 18296751, 9092515

18. IPC synthase (PI (1-18:1, 2-18:1) ceramide-1 (C26)) (r_3443), EC 2.-.-.-
   ceramide-1 (C26) [Golgi] + 1-phosphatidyl-1D-myo-inositol (1-18:1, 2-18:1) [Golgi membrane] -> inositol-P-ceramide A (C26) [Golgi] + diglyceride (1-18:1, 2-18:1) [Golgi membrane]
   Genes: KEI1 [YDR367W] and AUR1 [YKL004W]
   Evidence: PMID 18296751, 9092515

19. IPC synthase (PI (1-16:0, 2-16:1) ceramide-2' (C24)) (r_3444), EC 2.-.-.-
   ceramide-2' (C24) [Golgi] + 1-phosphatidyl-1D-myo-inositol (1-16:0, 2-16:1) [Golgi membrane] -> inositol-P-ceramide B' (C24) [Golgi] + diglyceride (1-16:0, 2-16:1) [Golgi membrane]
   Genes: KEI1 [YDR367W] and AUR1 [YKL004W]
   Evidence: PMID 18296751, 9092515

20. MIPC synthase (r_0749), EC 2.-.-.-, 2.4.-.-
   GDP-alpha-D-mannose + inositol-P-ceramide B' (C24) -> GDP + H+ + mannosylinositol phosphorylceramide B' (C24)  (Golgi)
   Genes: (CSG2 [YBR036C] and CSH1 [YBR161W]) or (CSG2 [YBR036C] and SUR1 [YPL057C])
   Evidence: PMID 12954640, 18296751
   Note: model.S(604,599) curated (PR #222)

21. IPC synthase (PI (1-16:1, 2-16:1) ceramide-2' (C24)) (r_3445), EC 2.-.-.-
   ceramide-2' (C24) [Golgi] + 1-phosphatidyl-1D-myo-inositol (1-16:1, 2-16:1) [Golgi membrane] -> inositol-P-ceramide B' (C24) [Golgi] + diglyceride (1-16:1, 2-16:1) [Golgi membrane]
   Genes: KEI1 [YDR367W] and AUR1 [YKL004W]
   Evidence: PMID 18296751, 9092515

22. IPC synthase (PI (1-18:0, 2-16:1) ceramide-2' (C24)) (r_3446), EC 2.-.-.-
   ceramide-2' (C24) [Golgi] + 1-phosphatidyl-1D-myo-inositol (1-18:0, 2-16:1) [Golgi membrane] -> inositol-P-ceramide B' (C24) [Golgi] + diglyceride (1-18:0, 2-16:1) [Golgi membrane]
   Genes: KEI1 [YDR367W] and AUR1 [YKL004W]
   Evidence: PMID 18296751, 9092515

23. IPC synthase (PI (1-18:1, 2-16:1) ceramide-2' (C24)) (r_3447), EC 2.-.-.-
   ceramide-2' (C24) [Golgi] + 1-phosphatidyl-1D-myo-inositol (1-18:1, 2-16:1) [Golgi membrane] -> inositol-P-ceramide B' (C24) [Golgi] + diglyceride (1-18:1, 2-16:1) [Golgi membrane]
   Genes: KEI1 [YDR367W] and AUR1 [YKL004W]
   Evidence: PMID 18296751, 9092515

24. IPC synthase (PI (1-16:0, 2-18:1) ceramide-2' (C24)) (r_3448), EC 2.-.-.-
   ceramide-2' (C24) [Golgi] + 1-phosphatidyl-1D-myo-inositol (1-16:0, 2-18:1) [Golgi membrane] -> inositol-P-ceramide B' (C24) [Golgi] + diglyceride (1-16:0, 2-18:1) [Golgi membrane]
   Genes: KEI1 [YDR367W] and AUR1 [YKL004W]
   Evidence: PMID 18296751, 9092515

25. IPC synthase (PI (1-16:1, 2-18:1) ceramide-2' (C24)) (r_3449), EC 2.-.-.-
   ceramide-2' (C24) [Golgi] + 1-phosphatidyl-1D-myo-inositol (1-16:1, 2-18:1) [Golgi membrane] -> inositol-P-ceramide B' (C24) [Golgi] + diglyceride (1-16:1, 2-18:1) [Golgi membrane]
   Genes: KEI1 [YDR367W] and AUR1 [YKL004W]
   Evidence: PMID 18296751, 9092515

26. IPC synthase (PI (1-18:0, 2-18:1) ceramide-2' (C24)) (r_3450), EC 2.-.-.-
   ceramide-2' (C24) [Golgi] + 1-phosphatidyl-1D-myo-inositol (1-18:0, 2-18:1) [Golgi membrane] -> inositol-P-ceramide B' (C24) [Golgi] + diglyceride (1-18:0, 2-18:1) [Golgi membrane]
   Genes: KEI1 [YDR367W] and AUR1 [YKL004W]
   Evidence: PMID 18296751, 9092515

27. IPC synthase (PI (1-18:1, 2-18:1) ceramide-2' (C24)) (r_3451), EC 2.-.-.-
   ceramide-2' (C24) [Golgi] + 1-phosphatidyl-1D-myo-inositol (1-18:1, 2-18:1) [Golgi membrane] -> inositol-P-ceramide B' (C24) [Golgi] + diglyceride (1-18:1, 2-18:1) [Golgi membrane]
   Genes: KEI1 [YDR367W] and AUR1 [YKL004W]
   Evidence: PMID 18296751, 9092515

28. IPC synthase (PI (1-16:0, 2-16:1) ceramide-2' (C26)) (r_3452), EC 2.-.-.-
   ceramide-2' (C26) [Golgi] + 1-phosphatidyl-1D-myo-inositol (1-16:0, 2-16:1) [Golgi membrane] -> inositol-P-ceramide B' (C26) [Golgi] + diglyceride (1-16:0, 2-16:1) [Golgi membrane]
   Genes: KEI1 [YDR367W] and AUR1 [YKL004W]
   Evidence: PMID 18296751, 9092515

29. MIPC synthase (r_0750), EC 2.-.-.-, 2.4.-.-
   GDP-alpha-D-mannose + inositol-P-ceramide B' (C26) -> GDP + H+ + mannosylinositol phosphorylceramide B' (C26)  (Golgi)
   Genes: (CSG2 [YBR036C] and CSH1 [YBR161W]) or (CSG2 [YBR036C] and SUR1 [YPL057C])
   Evidence: PMID 12954640, 18296751
   Note: model.S(604,600) curated (PR #222)

30. IPC synthase (PI (1-16:1, 2-16:1) ceramide-2' (C26)) (r_3453), EC 2.-.-.-
   ceramide-2' (C26) [Golgi] + 1-phosphatidyl-1D-myo-inositol (1-16:1, 2-16:1) [Golgi membrane] -> inositol-P-ceramide B' (C26) [Golgi] + diglyceride (1-16:1, 2-16:1) [Golgi membrane]
   Genes: KEI1 [YDR367W] and AUR1 [YKL004W]
   Evidence: PMID 18296751, 9092515

31. IPC synthase (PI (1-18:0, 2-16:1) ceramide-2' (C26)) (r_3454), EC 2.-.-.-
   ceramide-2' (C26) [Golgi] + 1-phosphatidyl-1D-myo-inositol (1-18:0, 2-16:1) [Golgi membrane] -> inositol-P-ceramide B' (C26) [Golgi] + diglyceride (1-18:0, 2-16:1) [Golgi membrane]
   Genes: KEI1 [YDR367W] and AUR1 [YKL004W]
   Evidence: PMID 18296751, 9092515

32. IPC synthase (PI (1-18:1, 2-16:1) ceramide-2' (C26)) (r_3455), EC 2.-.-.-
   ceramide-2' (C26) [Golgi] + 1-phosphatidyl-1D-myo-inositol (1-18:1, 2-16:1) [Golgi membrane] -> inositol-P-ceramide B' (C26) [Golgi] + diglyceride (1-18:1, 2-16:1) [Golgi membrane]
   Genes: KEI1 [YDR367W] and AUR1 [YKL004W]
   Evidence: PMID 18296751, 9092515

33. IPC synthase (PI (1-16:0, 2-18:1) ceramide-2' (C26)) (r_3456), EC 2.-.-.-
   ceramide-2' (C26) [Golgi] + 1-phosphatidyl-1D-myo-inositol (1-16:0, 2-18:1) [Golgi membrane] -> inositol-P-ceramide B' (C26) [Golgi] + diglyceride (1-16:0, 2-18:1) [Golgi membrane]
   Genes: KEI1 [YDR367W] and AUR1 [YKL004W]
   Evidence: PMID 18296751, 9092515

34. IPC synthase (PI (1-16:1, 2-18:1) ceramide-2' (C26)) (r_3457), EC 2.-.-.-
   ceramide-2' (C26) [Golgi] + 1-phosphatidyl-1D-myo-inositol (1-16:1, 2-18:1) [Golgi membrane] -> inositol-P-ceramide B' (C26) [Golgi] + diglyceride (1-16:1, 2-18:1) [Golgi membrane]
   Genes: KEI1 [YDR367W] and AUR1 [YKL004W]
   Evidence: PMID 18296751, 9092515

35. IPC synthase (PI (1-18:0, 2-18:1) ceramide-2' (C26)) (r_3458), EC 2.-.-.-
   ceramide-2' (C26) [Golgi] + 1-phosphatidyl-1D-myo-inositol (1-18:0, 2-18:1) [Golgi membrane] -> inositol-P-ceramide B' (C26) [Golgi] + diglyceride (1-18:0, 2-18:1) [Golgi membrane]
   Genes: KEI1 [YDR367W] and AUR1 [YKL004W]
   Evidence: PMID 18296751, 9092515

36. IPC synthase (PI (1-18:1, 2-18:1) ceramide-2' (C26)) (r_3459), EC 2.-.-.-
   ceramide-2' (C26) [Golgi] + 1-phosphatidyl-1D-myo-inositol (1-18:1, 2-18:1) [Golgi membrane] -> inositol-P-ceramide B' (C26) [Golgi] + diglyceride (1-18:1, 2-18:1) [Golgi membrane]
   Genes: KEI1 [YDR367W] and AUR1 [YKL004W]
   Evidence: PMID 18296751, 9092515

37. IPC synthase (PI (1-16:0, 2-16:1) ceramide-2 (C24)) (r_3460), EC 2.-.-.-
   ceramide-2 (C24) [Golgi] + 1-phosphatidyl-1D-myo-inositol (1-16:0, 2-16:1) [Golgi membrane] -> inositol-P-ceramide B (C24) [Golgi] + diglyceride (1-16:0, 2-16:1) [Golgi membrane]
   Genes: KEI1 [YDR367W] and AUR1 [YKL004W]
   Evidence: PMID 18296751, 9092515

38. MIPC synthase (r_0751), EC 2.-.-.-, 2.4.-.-
   GDP-alpha-D-mannose + inositol-P-ceramide B (C24) -> GDP + H+ + mannosylinositol phosphorylceramide B (C24)  (Golgi)
   Genes: (CSG2 [YBR036C] and CSH1 [YBR161W]) or (CSG2 [YBR036C] and SUR1 [YPL057C])
   Evidence: PMID 12954640, 18296751
   Note: model.S(604,601) curated (PR #222)

39. IPC synthase (PI (1-16:1, 2-16:1) ceramide-2 (C24)) (r_3461), EC 2.-.-.-
   ceramide-2 (C24) [Golgi] + 1-phosphatidyl-1D-myo-inositol (1-16:1, 2-16:1) [Golgi membrane] -> inositol-P-ceramide B (C24) [Golgi] + diglyceride (1-16:1, 2-16:1) [Golgi membrane]
   Genes: KEI1 [YDR367W] and AUR1 [YKL004W]
   Evidence: PMID 18296751, 9092515

40. IPC synthase (PI (1-18:0, 2-16:1) ceramide-2 (C24)) (r_3462), EC 2.-.-.-
   ceramide-2 (C24) [Golgi] + 1-phosphatidyl-1D-myo-inositol (1-18:0, 2-16:1) [Golgi membrane] -> inositol-P-ceramide B (C24) [Golgi] + diglyceride (1-18:0, 2-16:1) [Golgi membrane]
   Genes: KEI1 [YDR367W] and AUR1 [YKL004W]
   Evidence: PMID 18296751, 9092515

41. IPC synthase (PI (1-18:1, 2-16:1) ceramide-2 (C24)) (r_3463), EC 2.-.-.-
   ceramide-2 (C24) [Golgi] + 1-phosphatidyl-1D-myo-inositol (1-18:1, 2-16:1) [Golgi membrane] -> inositol-P-ceramide B (C24) [Golgi] + diglyceride (1-18:1, 2-16:1) [Golgi membrane]
   Genes: KEI1 [YDR367W] and AUR1 [YKL004W]
   Evidence: PMID 18296751, 9092515

42. IPC synthase (PI (1-16:0, 2-18:1) ceramide-2 (C24)) (r_3464), EC 2.-.-.-
   ceramide-2 (C24) [Golgi] + 1-phosphatidyl-1D-myo-inositol (1-16:0, 2-18:1) [Golgi membrane] -> inositol-P-ceramide B (C24) [Golgi] + diglyceride (1-16:0, 2-18:1) [Golgi membrane]
   Genes: KEI1 [YDR367W] and AUR1 [YKL004W]
   Evidence: PMID 18296751, 9092515

43. IPC synthase (PI (1-16:1, 2-18:1) ceramide-2 (C24)) (r_3465), EC 2.-.-.-
   ceramide-2 (C24) [Golgi] + 1-phosphatidyl-1D-myo-inositol (1-16:1, 2-18:1) [Golgi membrane] -> inositol-P-ceramide B (C24) [Golgi] + diglyceride (1-16:1, 2-18:1) [Golgi membrane]
   Genes: KEI1 [YDR367W] and AUR1 [YKL004W]
   Evidence: PMID 18296751, 9092515

44. IPC synthase (PI (1-18:0, 2-18:1) ceramide-2 (C24)) (r_3466), EC 2.-.-.-
   ceramide-2 (C24) [Golgi] + 1-phosphatidyl-1D-myo-inositol (1-18:0, 2-18:1) [Golgi membrane] -> inositol-P-ceramide B (C24) [Golgi] + diglyceride (1-18:0, 2-18:1) [Golgi membrane]
   Genes: KEI1 [YDR367W] and AUR1 [YKL004W]
   Evidence: PMID 18296751, 9092515

45. IPC synthase (PI (1-18:1, 2-18:1) ceramide-2 (C24)) (r_3467), EC 2.-.-.-
   ceramide-2 (C24) [Golgi] + 1-phosphatidyl-1D-myo-inositol (1-18:1, 2-18:1) [Golgi membrane] -> inositol-P-ceramide B (C24) [Golgi] + diglyceride (1-18:1, 2-18:1) [Golgi membrane]
   Genes: KEI1 [YDR367W] and AUR1 [YKL004W]
   Evidence: PMID 18296751, 9092515

46. IPC synthase (PI (1-16:0, 2-16:1) ceramide-2 (C26)) (r_3468), EC 2.-.-.-
   ceramide-2 (C26) [Golgi] + 1-phosphatidyl-1D-myo-inositol (1-16:0, 2-16:1) [Golgi membrane] -> inositol-P-ceramide B (C26) [Golgi] + diglyceride (1-16:0, 2-16:1) [Golgi membrane]
   Genes: KEI1 [YDR367W] and AUR1 [YKL004W]
   Evidence: PMID 18296751, 9092515

47. MIPC synthase (r_0752), EC 2.-.-.-, 2.4.-.-
   GDP-alpha-D-mannose + inositol-P-ceramide B (C26) -> GDP + H+ + mannosylinositol phosphorylceramide B (C26)  (Golgi)
   Genes: (CSG2 [YBR036C] and CSH1 [YBR161W]) or (CSG2 [YBR036C] and SUR1 [YPL057C])
   Evidence: PMID 12954640, 18296751
   Note: model.S(604,602) curated (PR #222)

48. IPC synthase (PI (1-16:1, 2-16:1) ceramide-2 (C26)) (r_3469), EC 2.-.-.-
   ceramide-2 (C26) [Golgi] + 1-phosphatidyl-1D-myo-inositol (1-16:1, 2-16:1) [Golgi membrane] -> inositol-P-ceramide B (C26) [Golgi] + diglyceride (1-16:1, 2-16:1) [Golgi membrane]
   Genes: KEI1 [YDR367W] and AUR1 [YKL004W]
   Evidence: PMID 18296751, 9092515

49. IPC synthase (PI (1-18:0, 2-16:1) ceramide-2 (C26)) (r_3470), EC 2.-.-.-
   ceramide-2 (C26) [Golgi] + 1-phosphatidyl-1D-myo-inositol (1-18:0, 2-16:1) [Golgi membrane] -> inositol-P-ceramide B (C26) [Golgi] + diglyceride (1-18:0, 2-16:1) [Golgi membrane]
   Genes: KEI1 [YDR367W] and AUR1 [YKL004W]
   Evidence: PMID 18296751, 9092515

50. IPC synthase (PI (1-18:1, 2-16:1) ceramide-2 (C26)) (r_3471), EC 2.-.-.-
   ceramide-2 (C26) [Golgi] + 1-phosphatidyl-1D-myo-inositol (1-18:1, 2-16:1) [Golgi membrane] -> inositol-P-ceramide B (C26) [Golgi] + diglyceride (1-18:1, 2-16:1) [Golgi membrane]
   Genes: KEI1 [YDR367W] and AUR1 [YKL004W]
   Evidence: PMID 18296751, 9092515

51. IPC synthase (PI (1-16:0, 2-18:1) ceramide-2 (C26)) (r_3472), EC 2.-.-.-
   ceramide-2 (C26) [Golgi] + 1-phosphatidyl-1D-myo-inositol (1-16:0, 2-18:1) [Golgi membrane] -> inositol-P-ceramide B (C26) [Golgi] + diglyceride (1-16:0, 2-18:1) [Golgi membrane]
   Genes: KEI1 [YDR367W] and AUR1 [YKL004W]
   Evidence: PMID 18296751, 9092515

52. IPC synthase (PI (1-16:1, 2-18:1) ceramide-2 (C26)) (r_3473), EC 2.-.-.-
   ceramide-2 (C26) [Golgi] + 1-phosphatidyl-1D-myo-inositol (1-16:1, 2-18:1) [Golgi membrane] -> inositol-P-ceramide B (C26) [Golgi] + diglyceride (1-16:1, 2-18:1) [Golgi membrane]
   Genes: KEI1 [YDR367W] and AUR1 [YKL004W]
   Evidence: PMID 18296751, 9092515

53. IPC synthase (PI (1-18:0, 2-18:1) ceramide-2 (C26)) (r_3474), EC 2.-.-.-
   ceramide-2 (C26) [Golgi] + 1-phosphatidyl-1D-myo-inositol (1-18:0, 2-18:1) [Golgi membrane] -> inositol-P-ceramide B (C26) [Golgi] + diglyceride (1-18:0, 2-18:1) [Golgi membrane]
   Genes: KEI1 [YDR367W] and AUR1 [YKL004W]
   Evidence: PMID 18296751, 9092515

54. IPC synthase (PI (1-18:1, 2-18:1) ceramide-2 (C26)) (r_3475), EC 2.-.-.-
   ceramide-2 (C26) [Golgi] + 1-phosphatidyl-1D-myo-inositol (1-18:1, 2-18:1) [Golgi membrane] -> inositol-P-ceramide B (C26) [Golgi] + diglyceride (1-18:1, 2-18:1) [Golgi membrane]
   Genes: KEI1 [YDR367W] and AUR1 [YKL004W]
   Evidence: PMID 18296751, 9092515

55. IPC synthase (PI (1-16:0, 2-16:1) ceramide-3 (C24)) (r_3476), EC 2.-.-.-
   ceramide-3 (C24) [Golgi] + 1-phosphatidyl-1D-myo-inositol (1-16:0, 2-16:1) [Golgi membrane] -> inositol-P-ceramide C (C24) [Golgi] + diglyceride (1-16:0, 2-16:1) [Golgi membrane]
   Genes: KEI1 [YDR367W] and AUR1 [YKL004W]
   Evidence: PMID 18296751, 9092515

56. MIPC synthase (r_0753), EC 2.-.-.-, 2.4.-.-
   GDP-alpha-D-mannose + inositol-P-ceramide C (C24) -> GDP + H+ + mannosylinositol phosphorylceramide C (C24)  (Golgi)
   Genes: (CSG2 [YBR036C] and CSH1 [YBR161W]) or (CSG2 [YBR036C] and SUR1 [YPL057C])
   Evidence: PMID 12954640, 18296751
   Note: model.S(604,603) curated (PR #222)

57. IPC synthase (PI (1-16:1, 2-16:1) ceramide-3 (C24)) (r_3477), EC 2.-.-.-
   ceramide-3 (C24) [Golgi] + 1-phosphatidyl-1D-myo-inositol (1-16:1, 2-16:1) [Golgi membrane] -> inositol-P-ceramide C (C24) [Golgi] + diglyceride (1-16:1, 2-16:1) [Golgi membrane]
   Genes: KEI1 [YDR367W] and AUR1 [YKL004W]
   Evidence: PMID 18296751, 9092515

58. IPC synthase (PI (1-18:0, 2-16:1) ceramide-3 (C24)) (r_3478), EC 2.-.-.-
   ceramide-3 (C24) [Golgi] + 1-phosphatidyl-1D-myo-inositol (1-18:0, 2-16:1) [Golgi membrane] -> inositol-P-ceramide C (C24) [Golgi] + diglyceride (1-18:0, 2-16:1) [Golgi membrane]
   Genes: KEI1 [YDR367W] and AUR1 [YKL004W]
   Evidence: PMID 18296751, 9092515

59. IPC synthase (PI (1-18:1, 2-16:1) ceramide-3 (C24)) (r_3479), EC 2.-.-.-
   ceramide-3 (C24) [Golgi] + 1-phosphatidyl-1D-myo-inositol (1-18:1, 2-16:1) [Golgi membrane] -> inositol-P-ceramide C (C24) [Golgi] + diglyceride (1-18:1, 2-16:1) [Golgi membrane]
   Genes: KEI1 [YDR367W] and AUR1 [YKL004W]
   Evidence: PMID 18296751, 9092515

60. IPC synthase (PI (1-16:0, 2-18:1) ceramide-3 (C24)) (r_3480), EC 2.-.-.-
   ceramide-3 (C24) [Golgi] + 1-phosphatidyl-1D-myo-inositol (1-16:0, 2-18:1) [Golgi membrane] -> inositol-P-ceramide C (C24) [Golgi] + diglyceride (1-16:0, 2-18:1) [Golgi membrane]
   Genes: KEI1 [YDR367W] and AUR1 [YKL004W]
   Evidence: PMID 18296751, 9092515

61. IPC synthase (PI (1-16:1, 2-18:1) ceramide-3 (C24)) (r_3481), EC 2.-.-.-
   ceramide-3 (C24) [Golgi] + 1-phosphatidyl-1D-myo-inositol (1-16:1, 2-18:1) [Golgi membrane] -> inositol-P-ceramide C (C24) [Golgi] + diglyceride (1-16:1, 2-18:1) [Golgi membrane]
   Genes: KEI1 [YDR367W] and AUR1 [YKL004W]
   Evidence: PMID 18296751, 9092515

62. IPC synthase (PI (1-18:0, 2-18:1) ceramide-3 (C24)) (r_3482), EC 2.-.-.-
   ceramide-3 (C24) [Golgi] + 1-phosphatidyl-1D-myo-inositol (1-18:0, 2-18:1) [Golgi membrane] -> inositol-P-ceramide C (C24) [Golgi] + diglyceride (1-18:0, 2-18:1) [Golgi membrane]
   Genes: KEI1 [YDR367W] and AUR1 [YKL004W]
   Evidence: PMID 18296751, 9092515

63. IPC synthase (PI (1-18:1, 2-18:1) ceramide-3 (C24)) (r_3483), EC 2.-.-.-
   ceramide-3 (C24) [Golgi] + 1-phosphatidyl-1D-myo-inositol (1-18:1, 2-18:1) [Golgi membrane] -> inositol-P-ceramide C (C24) [Golgi] + diglyceride (1-18:1, 2-18:1) [Golgi membrane]
   Genes: KEI1 [YDR367W] and AUR1 [YKL004W]
   Evidence: PMID 18296751, 9092515

64. IPC synthase (PI (1-16:0, 2-16:1) ceramide-3 (C26)) (r_3484), EC 2.-.-.-
   ceramide-3 (C26) [Golgi] + 1-phosphatidyl-1D-myo-inositol (1-16:0, 2-16:1) [Golgi membrane] -> inositol-P-ceramide C (C26) [Golgi] + diglyceride (1-16:0, 2-16:1) [Golgi membrane]
   Genes: KEI1 [YDR367W] and AUR1 [YKL004W]
   Evidence: PMID 18296751, 9092515

65. MIPC synthase (r_0754), EC 2.-.-.-, 2.4.-.-
   GDP-alpha-D-mannose + inositol-P-ceramide C (C26) -> GDP + H+ + mannosylinositol phosphorylceramide C (C26)  (Golgi)
   Genes: (CSG2 [YBR036C] and CSH1 [YBR161W]) or (CSG2 [YBR036C] and SUR1 [YPL057C])
   Evidence: PMID 12954640, 18296751
   Note: model.S(604,604) curated (PR #222)

66. IPC synthase (PI (1-16:1, 2-16:1) ceramide-3 (C26)) (r_3485), EC 2.-.-.-
   ceramide-3 (C26) [Golgi] + 1-phosphatidyl-1D-myo-inositol (1-16:1, 2-16:1) [Golgi membrane] -> inositol-P-ceramide C (C26) [Golgi] + diglyceride (1-16:1, 2-16:1) [Golgi membrane]
   Genes: KEI1 [YDR367W] and AUR1 [YKL004W]
   Evidence: PMID 18296751, 9092515

67. IPC synthase (PI (1-18:0, 2-16:1) ceramide-3 (C26)) (r_3486), EC 2.-.-.-
   ceramide-3 (C26) [Golgi] + 1-phosphatidyl-1D-myo-inositol (1-18:0, 2-16:1) [Golgi membrane] -> inositol-P-ceramide C (C26) [Golgi] + diglyceride (1-18:0, 2-16:1) [Golgi membrane]
   Genes: KEI1 [YDR367W] and AUR1 [YKL004W]
   Evidence: PMID 18296751, 9092515

68. IPC synthase (PI (1-18:1, 2-16:1) ceramide-3 (C26)) (r_3487), EC 2.-.-.-
   ceramide-3 (C26) [Golgi] + 1-phosphatidyl-1D-myo-inositol (1-18:1, 2-16:1) [Golgi membrane] -> inositol-P-ceramide C (C26) [Golgi] + diglyceride (1-18:1, 2-16:1) [Golgi membrane]
   Genes: KEI1 [YDR367W] and AUR1 [YKL004W]
   Evidence: PMID 18296751, 9092515

69. IPC synthase (PI (1-16:0, 2-18:1) ceramide-3 (C26)) (r_3488), EC 2.-.-.-
   ceramide-3 (C26) [Golgi] + 1-phosphatidyl-1D-myo-inositol (1-16:0, 2-18:1) [Golgi membrane] -> inositol-P-ceramide C (C26) [Golgi] + diglyceride (1-16:0, 2-18:1) [Golgi membrane]
   Genes: KEI1 [YDR367W] and AUR1 [YKL004W]
   Evidence: PMID 18296751, 9092515

70. IPC synthase (PI (1-16:1, 2-18:1) ceramide-3 (C26)) (r_3489), EC 2.-.-.-
   ceramide-3 (C26) [Golgi] + 1-phosphatidyl-1D-myo-inositol (1-16:1, 2-18:1) [Golgi membrane] -> inositol-P-ceramide C (C26) [Golgi] + diglyceride (1-16:1, 2-18:1) [Golgi membrane]
   Genes: KEI1 [YDR367W] and AUR1 [YKL004W]
   Evidence: PMID 18296751, 9092515

71. IPC synthase (PI (1-18:0, 2-18:1) ceramide-3 (C26)) (r_3490), EC 2.-.-.-
   ceramide-3 (C26) [Golgi] + 1-phosphatidyl-1D-myo-inositol (1-18:0, 2-18:1) [Golgi membrane] -> inositol-P-ceramide C (C26) [Golgi] + diglyceride (1-18:0, 2-18:1) [Golgi membrane]
   Genes: KEI1 [YDR367W] and AUR1 [YKL004W]
   Evidence: PMID 18296751, 9092515

72. IPC synthase (PI (1-18:1, 2-18:1) ceramide-3 (C26)) (r_3491), EC 2.-.-.-
   ceramide-3 (C26) [Golgi] + 1-phosphatidyl-1D-myo-inositol (1-18:1, 2-18:1) [Golgi membrane] -> inositol-P-ceramide C (C26) [Golgi] + diglyceride (1-18:1, 2-18:1) [Golgi membrane]
   Genes: KEI1 [YDR367W] and AUR1 [YKL004W]
   Evidence: PMID 18296751, 9092515

73. IPC synthase (PI (1-16:0, 2-16:1) ceramide-4 (C24)) (r_3492), EC 2.-.-.-
   ceramide-4 (C24) [Golgi] + 1-phosphatidyl-1D-myo-inositol (1-16:0, 2-16:1) [Golgi membrane] -> inositol-P-ceramide D (C24) [Golgi] + diglyceride (1-16:0, 2-16:1) [Golgi membrane]
   Genes: KEI1 [YDR367W] and AUR1 [YKL004W]
   Evidence: PMID 18296751, 9092515

74. MIPC synthase (r_0755), EC 2.-.-.-, 2.4.-.-
   GDP-alpha-D-mannose + inositol-P-ceramide D (C24) -> GDP + H+ + mannosylinositol phosphorylceramide D (C24)  (Golgi)
   Genes: (CSG2 [YBR036C] and CSH1 [YBR161W]) or (CSG2 [YBR036C] and SUR1 [YPL057C])
   Evidence: PMID 12954640, 18296751
   Note: model.S(604,605) curated (PR #222)

75. IPC synthase (PI (1-16:1, 2-16:1) ceramide-4 (C24)) (r_3493), EC 2.-.-.-
   ceramide-4 (C24) [Golgi] + 1-phosphatidyl-1D-myo-inositol (1-16:1, 2-16:1) [Golgi membrane] -> inositol-P-ceramide D (C24) [Golgi] + diglyceride (1-16:1, 2-16:1) [Golgi membrane]
   Genes: KEI1 [YDR367W] and AUR1 [YKL004W]
   Evidence: PMID 18296751, 9092515

76. IPC synthase (PI (1-18:0, 2-16:1) ceramide-4 (C24)) (r_3494), EC 2.-.-.-
   ceramide-4 (C24) [Golgi] + 1-phosphatidyl-1D-myo-inositol (1-18:0, 2-16:1) [Golgi membrane] -> inositol-P-ceramide D (C24) [Golgi] + diglyceride (1-18:0, 2-16:1) [Golgi membrane]
   Genes: KEI1 [YDR367W] and AUR1 [YKL004W]
   Evidence: PMID 18296751, 9092515

77. IPC synthase (PI (1-18:1, 2-16:1) ceramide-4 (C24)) (r_3495), EC 2.-.-.-
   ceramide-4 (C24) [Golgi] + 1-phosphatidyl-1D-myo-inositol (1-18:1, 2-16:1) [Golgi membrane] -> inositol-P-ceramide D (C24) [Golgi] + diglyceride (1-18:1, 2-16:1) [Golgi membrane]
   Genes: KEI1 [YDR367W] and AUR1 [YKL004W]
   Evidence: PMID 18296751, 9092515

78. IPC synthase (PI (1-16:0, 2-18:1) ceramide-4 (C24)) (r_3496), EC 2.-.-.-
   ceramide-4 (C24) [Golgi] + 1-phosphatidyl-1D-myo-inositol (1-16:0, 2-18:1) [Golgi membrane] -> inositol-P-ceramide D (C24) [Golgi] + diglyceride (1-16:0, 2-18:1) [Golgi membrane]
   Genes: KEI1 [YDR367W] and AUR1 [YKL004W]
   Evidence: PMID 18296751, 9092515

79. IPC synthase (PI (1-16:1, 2-18:1) ceramide-4 (C24)) (r_3497), EC 2.-.-.-
   ceramide-4 (C24) [Golgi] + 1-phosphatidyl-1D-myo-inositol (1-16:1, 2-18:1) [Golgi membrane] -> inositol-P-ceramide D (C24) [Golgi] + diglyceride (1-16:1, 2-18:1) [Golgi membrane]
   Genes: KEI1 [YDR367W] and AUR1 [YKL004W]
   Evidence: PMID 18296751, 9092515

80. IPC synthase (PI (1-18:0, 2-18:1) ceramide-4 (C24)) (r_3498), EC 2.-.-.-
   ceramide-4 (C24) [Golgi] + 1-phosphatidyl-1D-myo-inositol (1-18:0, 2-18:1) [Golgi membrane] -> inositol-P-ceramide D (C24) [Golgi] + diglyceride (1-18:0, 2-18:1) [Golgi membrane]
   Genes: KEI1 [YDR367W] and AUR1 [YKL004W]
   Evidence: PMID 18296751, 9092515

81. IPC synthase (PI (1-18:1, 2-18:1) ceramide-4 (C24)) (r_3499), EC 2.-.-.-
   ceramide-4 (C24) [Golgi] + 1-phosphatidyl-1D-myo-inositol (1-18:1, 2-18:1) [Golgi membrane] -> inositol-P-ceramide D (C24) [Golgi] + diglyceride (1-18:1, 2-18:1) [Golgi membrane]
   Genes: KEI1 [YDR367W] and AUR1 [YKL004W]
   Evidence: PMID 18296751, 9092515

82. IPC synthase (PI (1-16:0, 2-16:1) ceramide-4 (C26)) (r_3500), EC 2.-.-.-
   ceramide-4 (C26) [Golgi] + 1-phosphatidyl-1D-myo-inositol (1-16:0, 2-16:1) [Golgi membrane] -> inositol-P-ceramide D (C26) [Golgi] + diglyceride (1-16:0, 2-16:1) [Golgi membrane]
   Genes: KEI1 [YDR367W] and AUR1 [YKL004W]
   Evidence: PMID 18296751, 9092515

83. MIPC synthase (r_0756), EC 2.-.-.-, 2.4.-.-
   GDP-alpha-D-mannose + inositol-P-ceramide D (C26) -> GDP + H+ + mannosylinositol phosphorylceramide D (C26)  (Golgi)
   Genes: (CSG2 [YBR036C] and CSH1 [YBR161W]) or (CSG2 [YBR036C] and SUR1 [YPL057C])
   Evidence: PMID 12954640, 18296751
   Note: model.S(604,606) curated (PR #222)

84. IPC synthase (PI (1-16:1, 2-16:1) ceramide-4 (C26)) (r_3501), EC 2.-.-.-
   ceramide-4 (C26) [Golgi] + 1-phosphatidyl-1D-myo-inositol (1-16:1, 2-16:1) [Golgi membrane] -> inositol-P-ceramide D (C26) [Golgi] + diglyceride (1-16:1, 2-16:1) [Golgi membrane]
   Genes: KEI1 [YDR367W] and AUR1 [YKL004W]
   Evidence: PMID 18296751, 9092515

85. IPC synthase (PI (1-18:0, 2-16:1) ceramide-4 (C26)) (r_3502), EC 2.-.-.-
   ceramide-4 (C26) [Golgi] + 1-phosphatidyl-1D-myo-inositol (1-18:0, 2-16:1) [Golgi membrane] -> inositol-P-ceramide D (C26) [Golgi] + diglyceride (1-18:0, 2-16:1) [Golgi membrane]
   Genes: KEI1 [YDR367W] and AUR1 [YKL004W]
   Evidence: PMID 18296751, 9092515

86. IPC synthase (PI (1-18:1, 2-16:1) ceramide-4 (C26)) (r_3503), EC 2.-.-.-
   ceramide-4 (C26) [Golgi] + 1-phosphatidyl-1D-myo-inositol (1-18:1, 2-16:1) [Golgi membrane] -> inositol-P-ceramide D (C26) [Golgi] + diglyceride (1-18:1, 2-16:1) [Golgi membrane]
   Genes: KEI1 [YDR367W] and AUR1 [YKL004W]
   Evidence: PMID 18296751, 9092515

87. IPC synthase (PI (1-16:0, 2-18:1) ceramide-4 (C26)) (r_3504), EC 2.-.-.-
   ceramide-4 (C26) [Golgi] + 1-phosphatidyl-1D-myo-inositol (1-16:0, 2-18:1) [Golgi membrane] -> inositol-P-ceramide D (C26) [Golgi] + diglyceride (1-16:0, 2-18:1) [Golgi membrane]
   Genes: KEI1 [YDR367W] and AUR1 [YKL004W]
   Evidence: PMID 18296751, 9092515

88. IPC synthase (PI (1-16:1, 2-18:1) ceramide-4 (C26)) (r_3505), EC 2.-.-.-
   ceramide-4 (C26) [Golgi] + 1-phosphatidyl-1D-myo-inositol (1-16:1, 2-18:1) [Golgi membrane] -> inositol-P-ceramide D (C26) [Golgi] + diglyceride (1-16:1, 2-18:1) [Golgi membrane]
   Genes: KEI1 [YDR367W] and AUR1 [YKL004W]
   Evidence: PMID 18296751, 9092515

89. IPC synthase (PI (1-18:0, 2-18:1) ceramide-4 (C26)) (r_3506), EC 2.-.-.-
   ceramide-4 (C26) [Golgi] + 1-phosphatidyl-1D-myo-inositol (1-18:0, 2-18:1) [Golgi membrane] -> inositol-P-ceramide D (C26) [Golgi] + diglyceride (1-18:0, 2-18:1) [Golgi membrane]
   Genes: KEI1 [YDR367W] and AUR1 [YKL004W]
   Evidence: PMID 18296751, 9092515

90. IPC synthase (PI (1-18:1, 2-18:1) ceramide-4 (C26)) (r_3507), EC 2.-.-.-
   ceramide-4 (C26) [Golgi] + 1-phosphatidyl-1D-myo-inositol (1-18:1, 2-18:1) [Golgi membrane] -> inositol-P-ceramide D (C26) [Golgi] + diglyceride (1-18:1, 2-18:1) [Golgi membrane]
   Genes: KEI1 [YDR367W] and AUR1 [YKL004W]
   Evidence: PMID 18296751, 9092515

Genes: CSG2, CSH1, SUR1, KEI1, AUR1